Glycerophospholipid metabolism in Pirellula staleyi DSM 6068
Subsystem of EMBL GEMs Pirellula staleyi DSM 6068, a genome-scale metabolic model of Pirellula staleyi DSM 6068. It holds 106 reactions and 15 genes.
The model file names no subsystems; reactions are grouped by the subsystem or pathway that their identifiers have in BiGG, VMH, KEGG or MetaCyc, so a group may be only a fragment of its pathway.

- 2-Acyl-sn-glycero-3-phosphoethanolamine (n-C16:0) + ATP + Hexadecanoate (n-C16:0) => AMP + Phosphatidylethanolamine (dihexadecanoyl, n-C16:0) + Diphosphate in the cytosol. 2-acyl-glycerophospho-ethanolamine acyltransferase (n-C16:0) (EC 2.3.1.40), encoded by WP_012910336.1 or WP_081441472.1.
- 2-Acyl-sn-glycero-3-phosphoglycerol (n-C16:0) + ATP + Hexadecanoate (n-C16:0) => AMP + Phosphatidylglycerol (dihexadecanoyl, n-C16:0) + Diphosphate in the cytosol. 2-acyl-glycerophospho-glycerol acyltransferase (n-C16:0), encoded by WP_012910336.1 or WP_081441472.1.
- H+ + Octadecanoyl-ACP (n-C18:0ACP) + Phosphate => Acyl carrier protein + Octadecanoyl-phosphate (n-C18:0) in the cytosol. Acyl-(acyl carrier protein):phosphate acyltransferase (C18:0), no gene assigned.
- H2O + Octadecanoyl-phosphate (n-C18:0) => 2 H+ + Octadecanoate (n-C18:0) + Phosphate in the cytosol. Acylphosphatase (C18:0), no gene assigned.
- 2-Acyl-sn-glycero-3-phosphoethanolamine (n-C18:0) + ATP + Octadecanoate (n-C18:0) => AMP + Phosphatidylethanolamine (dioctadecanoyl, n-C18:0) + Diphosphate in the cytosol. 2-acyl-glycerophospho-ethanolamine acyltransferase (n-C18:0) (EC 2.3.1.40), encoded by WP_012910336.1 or WP_081441472.1.
- 2-Acyl-sn-glycero-3-phosphoglycerol (n-C18:0) + ATP + Octadecanoate (n-C18:0) => AMP + Phosphatidylglycerol (dioctadecanoyl, n-C18:0) + Diphosphate in the cytosol. 2-acyl-glycerophospho-glycerol acyltransferase (n-C18:0), encoded by WP_012910336.1 or WP_081441472.1.
- 1,2-Diacyl-sn-glycerol (didodecanoyl, n-C12:0) + ATP => ADP + H+ + 1,2-didodecanoyl-sn-glycerol 3-phosphate in the cytosol. Diacylglycerol kinase (n-C12:0), encoded by WP_012912905.1.
- CTP + H+ + 1,2-didodecanoyl-sn-glycerol 3-phosphate => CDP-1,2-didodecanoylglycerol + Diphosphate in the cytosol. CDP-diacylglycerol synthetase (n-C12:0) (EC 2.7.7.41), encoded by WP_012911350.1 or WP_012912761.1 or WP_081441361.1.
- CDP-1,2-didodecanoylglycerol + Glycerol 3-phosphate => CMP + H+ + Phosphatidylglycerophosphate (didodecanoyl, n-C12:0) in the cytosol. Phosphatidylglycerol synthase (n-C12:0) (EC 2.7.8.5), encoded by WP_012912095.1.
- H2O + Phosphatidylglycerophosphate (didodecanoyl, n-C12:0) => Phosphatidylglycerol (didodecanoyl, n-C12:0) + Phosphate in the cytosol. Phosphatidylglycerol phosphate phosphatase (n-C14:0) (EC 3.1.3.27), encoded by WP_012911140.1.
- 1,2-Diacyl-sn-glycerol (ditetradecanoyl, n-C14:0) + ATP => ADP + H+ + 1,2-ditetradecanoyl-sn-glycerol 3-phosphate in the cytosol. Diacylglycerol kinase (n-C14:0), encoded by WP_012912905.1.
- CTP + H+ + 1,2-ditetradecanoyl-sn-glycerol 3-phosphate => CDP-1,2-ditetradecanoylglycerol + Diphosphate in the cytosol. CDP-diacylglycerol synthetase (n-C14:0) (EC 2.7.7.41), encoded by WP_012911350.1 or WP_012912761.1 or WP_081441361.1.
- CDP-1,2-ditetradecanoylglycerol + Glycerol 3-phosphate => CMP + H+ + Phosphatidylglycerophosphate (ditetradecanoyl, n-C14:0) in the cytosol. Phosphatidylglycerol synthase (n-C14:0), encoded by WP_012912095.1.
- H2O + Phosphatidylglycerophosphate (ditetradecanoyl, n-C14:0) => Phosphatidylglycerol (ditetradecanoyl, n-C14:0) + Phosphate in the cytosol. Phosphatidylglycerol phosphate phosphatase (n-C14:0), encoded by WP_012911140.1.
- 1,2-Diacyl-sn-glycerol (ditetradec-7-enoyl, n-C14:1) + ATP => ADP + H+ + 1,2-ditetradec-7-enoyl-sn-glycerol 3-phosphate in the cytosol. Diacylglycerol kinase (n-C14:1), encoded by WP_012912905.1.
- CTP + H+ + 1,2-ditetradec-7-enoyl-sn-glycerol 3-phosphate => CDP-1,2-ditetradec-7-enoylglycerol + Diphosphate in the cytosol. CDP-diacylglycerol synthetase (n-C14:1) (EC 2.7.7.41), encoded by WP_012911350.1 or WP_081441361.1.
- CDP-1,2-ditetradec-7-enoylglycerol + Glycerol 3-phosphate => CMP + H+ + Phosphatidylglycerophosphate (ditetradec-7-enoyl, n-C14:1) in the cytosol. Phosphatidylglycerol synthase (n-C14:1), encoded by WP_012912095.1.
- H2O + Phosphatidylglycerophosphate (ditetradec-7-enoyl, n-C14:1) => Phosphatidylglycerol (ditetradec-7-enoyl, n-C14:1) + Phosphate in the cytosol. Phosphatidylglycerol phosphate phosphatase (n-C14:1), encoded by WP_012911140.1.
- 1,2-Diacyl-sn-glycerol (dihexadecanoyl, n-C16:0) + ATP => ADP + H+ + 1,2-dihexadecanoyl-sn-glycerol 3-phosphate in the cytosol. Diacylglycerol kinase (n-C16:0) (EC 2.7.1.107), encoded by WP_012912905.1.
- CTP + H+ + 1,2-dihexadecanoyl-sn-glycerol 3-phosphate => CDP-1,2-dihexadecanoylglycerol + Diphosphate in the cytosol. CDP-diacylglycerol synthetase (n-C16:0) (EC 2.7.7.41), encoded by WP_012911350.1 or WP_012912761.1 or WP_081441361.1.
- CDP-1,2-dihexadecanoylglycerol + Glycerol 3-phosphate => CMP + H+ + Phosphatidylglycerophosphate (dihexadecanoyl, n-C16:0) in the cytosol. Phosphatidylglycerol synthase (n-C16:0) (EC 2.7.8.5), encoded by WP_012912095.1.
- H2O + Phosphatidylglycerophosphate (dihexadecanoyl, n-C16:0) => Phosphatidylglycerol (dihexadecanoyl, n-C16:0) + Phosphate in the cytosol. Phosphatidylglycerol phosphate phosphatase (n-C16:0) (EC 3.1.3.27), encoded by WP_012911140.1.
- 1,2-Diacyl-sn-glycerol (dihexadec-9-enoyl, n-C16:1) + ATP => ADP + H+ + 1,2-dihexadec-9-enoyl-sn-glycerol 3-phosphate in the cytosol. Diacylglycerol kinase (n-C16:1), encoded by WP_012912905.1.
- CTP + H+ + 1,2-dihexadec-9-enoyl-sn-glycerol 3-phosphate => CDP-1,2-dihexadec-9-enoylglycerol + Diphosphate in the cytosol. CDP-diacylglycerol synthetase (n-C16:1) (EC 2.7.7.41), encoded by WP_012911350.1 or WP_012912761.1 or WP_081441361.1.
- CDP-1,2-dihexadec-9-enoylglycerol + Glycerol 3-phosphate => CMP + H+ + Phosphatidylglycerophosphate (dihexadec-9-enoyl, n-C16:1) in the cytosol. Phosphatidylglycerol synthase (n-C16:1) (EC 2.7.8.5), encoded by WP_012912095.1.
- H2O + Phosphatidylglycerophosphate (dihexadec-9-enoyl, n-C16:1) => Phosphatidylglycerol (dihexadec-9-enoyl, n-C16:1) + Phosphate in the cytosol. Phosphatidylglycerol phosphate phosphatase (n-C16:1) (EC 3.1.3.27), encoded by WP_012911140.1.
- 1,2-Diacyl-sn-glycerol (dioctadecanoyl, n-C18:0) + ATP => ADP + H+ + 1,2-dioctadecanoyl-sn-glycerol 3-phosphate in the cytosol. Diacylglycerol kinase (n-C18:0), encoded by WP_012912905.1.
- CTP + H+ + 1,2-dioctadecanoyl-sn-glycerol 3-phosphate => CDP-1,2-dioctadecanoylglycerol + Diphosphate in the cytosol. CDP-diacylglycerol synthetase (n-C18:0) (EC 2.7.7.41), encoded by WP_012911350.1 or WP_012912761.1 or WP_081441361.1.
- CDP-1,2-dioctadecanoylglycerol + Glycerol 3-phosphate => CMP + H+ + Phosphatidylglycerophosphate (dioctadecanoyl, n-C18:0) in the cytosol. Phosphatidylglycerol synthase (n-C18:0) (EC 2.7.8.5), encoded by WP_012912095.1.
- H2O + Phosphatidylglycerophosphate (dioctadecanoyl, n-C18:0) => Phosphatidylglycerol (dioctadecanoyl, n-C18:0) + Phosphate in the cytosol. Phosphatidylglycerol phosphate phosphatase (n-C18:0) (EC 3.1.3.27), encoded by WP_012911140.1.
- 1,2-Diacyl-sn-glycerol (dioctadec-11-enoyl, n-C18:1) + ATP => ADP + H+ + 1,2-dioctadec-11-enoyl-sn-glycerol 3-phosphate in the cytosol. Diacylglycerol kinase (n-C18:1), encoded by WP_012912905.1.
- CTP + H+ + 1,2-dioctadec-11-enoyl-sn-glycerol 3-phosphate => CDP-1,2-dioctadec-11-enoylglycerol + Diphosphate in the cytosol. CDP-diacylglycerol synthetase (n-C18:1) (EC 2.7.7.41), encoded by WP_012911350.1 or WP_012912761.1 or WP_081441361.1.
- CDP-1,2-dioctadec-11-enoylglycerol + Glycerol 3-phosphate => CMP + H+ + Phosphatidylglycerophosphate (dioctadec-11-enoyl, n-C18:1) in the cytosol. Phosphatidylglycerol synthase (n-C18:1) (EC 2.7.8.5), encoded by WP_012912095.1.
- H2O + Phosphatidylglycerophosphate (dioctadec-11-enoyl, n-C18:1) => Phosphatidylglycerol (dioctadec-11-enoyl, n-C18:1) + Phosphate in the cytosol. Phosphatidylglycerol phosphate phosphatase (n-C18:1) (EC 3.1.3.27), encoded by WP_012911140.1.
- 2-Acyl-sn-glycero-3-phosphoglycerol (n-C12:0) + H2O => Dodecanoate (n-C12:0) + Glycerophosphoglycerol + H+ in the cytosol. Lysophospholipase L2 (2-acylglycerophosphoglycerol, n-C12:0), no gene assigned.
- 2-Acyl-sn-glycero-3-phosphoethanolamine (n-C12:0) + ATP + Dodecanoate (n-C12:0) => AMP + Phosphatidylethanolamine (didodecanoyl, n-C12:0) + Diphosphate in the cytosol. 2-acyl-glycerophospho-ethanolamine acyltransferase (n-C12:0), encoded by WP_012910336.1 or WP_081441472.1.
- 2-Acyl-sn-glycero-3-phosphoglycerol (n-C12:0) + ATP + Dodecanoate (n-C12:0) => AMP + Phosphatidylglycerol (didodecanoyl, n-C12:0) + Diphosphate in the cytosol. 2-acyl-glycerophospho-glycerol acyltransferase (n-C12:0), encoded by WP_012910336.1 or WP_081441472.1.
- Glycerophosphoglycerol + H2O => Glycerol + Glycerol 3-phosphate + H+ in the cytosol. Glycerophosphodiester phosphodiesterase (Glycerophosphoglycerol) (EC 3.1.4.46), encoded by WP_012911501.1 or WP_044181037.1.
- Dodecanoyl-ACP (n-C12:0ACP) + Glycerol 3-phosphate => 1-dodecanoyl-sn-glycerol 3-phosphate + Acyl carrier protein in the cytosol. Glycerol-3-phosphate acyltransferase (C12:0) (EC 2.3.1.15), no gene assigned.
- 1-dodecanoyl-sn-glycerol 3-phosphate + Dodecanoyl-ACP (n-C12:0ACP) => Acyl carrier protein + 1,2-didodecanoyl-sn-glycerol 3-phosphate in the cytosol. 1-tetradecanoyl-sn-glycerol 3-phosphate O-acyltransferase (n-C12:0) (EC 2.3.1.51), encoded by WP_012912527.1.
- Glycerol 3-phosphate + Myristoyl-ACP (n-C14:0ACP) => 1-tetradecanoyl-sn-glycerol 3-phosphate + Acyl carrier protein in the cytosol. Glycerol-3-phosphate acyltransferase (C14:0) (EC 2.3.1.15), no gene assigned.
- 1-tetradecanoyl-sn-glycerol 3-phosphate + Myristoyl-ACP (n-C14:0ACP) => Acyl carrier protein + 1,2-ditetradecanoyl-sn-glycerol 3-phosphate in the cytosol. 1-tetradecanoyl-sn-glycerol 3-phosphate O-acyltransferase (n-C14:0) (EC 2.3.1.51), encoded by WP_012912527.1.
- Glycerol 3-phosphate + Cis-tetradec-7-enoyl-[acyl-carrier protein] (n-C14:1) => 1-tetradec-7-enoyl-sn-glycerol 3-phosphate + Acyl carrier protein in the cytosol. Glycerol-3-phosphate acyltransferase (C14:1) (EC 2.3.1.15), no gene assigned.
- 1-tetradec-7-enoyl-sn-glycerol 3-phosphate + Cis-tetradec-7-enoyl-[acyl-carrier protein] (n-C14:1) => Acyl carrier protein + 1,2-ditetradec-7-enoyl-sn-glycerol 3-phosphate in the cytosol. 1-tetradec-7-enoyl-sn-glycerol 3-phosphate O-acyltransferase (n-C14:1) (EC 2.3.1.51), encoded by WP_012912527.1.
- Glycerol 3-phosphate + Cis-hexadec-9-enoyl-[acyl-carrier protein] (n-C16:1) => 1-hexadec-9-enoyl-sn-glycerol 3-phosphate + Acyl carrier protein in the cytosol. Glycerol-3-phosphate acyltransferase (C16:1) (EC 2.3.1.15), no gene assigned.
- 1-hexadec-9-enoyl-sn-glycerol 3-phosphate + Cis-hexadec-9-enoyl-[acyl-carrier protein] (n-C16:1) => Acyl carrier protein + 1,2-dihexadec-9-enoyl-sn-glycerol 3-phosphate in the cytosol. 1-hexadec-7-enoyl-sn-glycerol 3-phosphate O-acyltransferase (n-C16:1) (EC 2.3.1.51), encoded by WP_012912527.1 or WP_081441467.1.
- Glycerol 3-phosphate + Octadecanoyl-ACP (n-C18:0ACP) => 1-octadecanoyl-sn-glycerol 3-phosphate + Acyl carrier protein in the cytosol. Glycerol-3-phosphate acyltransferase (C18:0) (EC 2.3.1.15), no gene assigned.
- 1-octadecanoyl-sn-glycerol 3-phosphate + Octadecanoyl-ACP (n-C18:0ACP) => Acyl carrier protein + 1,2-dioctadecanoyl-sn-glycerol 3-phosphate in the cytosol. 1-octadecanoyl-sn-glycerol 3-phosphate O-acyltransferase (n-C18:0) (EC 2.3.1.51), encoded by WP_012912527.1 or WP_081441467.1.
- Glycerol 3-phosphate + Cis-octadec-11-enoyl-[acyl-carrier protein] (n-C18:1) => 1-octadec-11-enoyl-sn-glycerol 3-phosphate + Acyl carrier protein in the cytosol. Glycerol-3-phosphate acyltransferase (C18:1) (EC 2.3.1.15), no gene assigned.
- 1-octadec-11-enoyl-sn-glycerol 3-phosphate + Cis-octadec-11-enoyl-[acyl-carrier protein] (n-C18:1) => Acyl carrier protein + 1,2-dioctadec-11-enoyl-sn-glycerol 3-phosphate in the cytosol. 1-octadec-7-enoyl-sn-glycerol 3-phosphate O-acyltransferase (n-C18:1) (EC 2.3.1.51), encoded by WP_012912527.1 or WP_081441467.1.
- Glycerol 3-phosphate + NAD+ <=> Dihydroxyacetone phosphate + H+ + NADH in the cytosol. Glycerol-3-phosphate dehydrogenase (NAD) (EC 1.1.1.94), encoded by WP_012910430.1 or WP_012911581.1.
- 2-Acyl-sn-glycero-3-phosphoglycerol (n-C14:0) + H2O => Glycerophosphoglycerol + H+ + Tetradecanoate (n-C14:0) in the cytosol. Lysophospholipase L2 (2-acylglycerophosphoglycerol, n-C14:0), no gene assigned.
- 2-Acyl-sn-glycero-3-phosphoethanolamine (n-C14:0) + ATP + Tetradecanoate (n-C14:0) => AMP + Phosphatidylethanolamine (ditetradecanoyl, n-C14:0) + Diphosphate in the cytosol. 2-acyl-glycerophospho-ethanolamine acyltransferase (n-C14:0), encoded by WP_012910336.1 or WP_081441472.1.
- 2-Acyl-sn-glycero-3-phosphoglycerol (n-C14:0) + ATP + Tetradecanoate (n-C14:0) => AMP + Phosphatidylglycerol (ditetradecanoyl, n-C14:0) + Diphosphate in the cytosol. 2-acyl-glycerophospho-glycerol acyltransferase (n-C14:0), encoded by WP_012910336.1 or WP_081441472.1.
- 2-Acyl-sn-glycero-3-phosphoglycerol (n-C14:1) + H2O => Glycerophosphoglycerol + H+ + Tetradecenoate (n-C14:1) in the cytosol. Lysophospholipase L2 (2-acylglycerophosphoglycerol, n-C14:1), no gene assigned.
- 2-Acyl-sn-glycero-3-phosphoethanolamine (n-C14:1) + ATP + Tetradecenoate (n-C14:1) => AMP + Phosphatidylethanolamine (ditetradec-7-enoyl, n-C14:1) + Diphosphate in the cytosol. 2-acyl-glycerophospho-ethanolamine acyltransferase (n-C14:1), encoded by WP_012910336.1 or WP_081441472.1.
- 2-Acyl-sn-glycero-3-phosphoglycerol (n-C14:1) + ATP + Tetradecenoate (n-C14:1) => AMP + Phosphatidylglycerol (ditetradec-7-enoyl, n-C14:1) + Diphosphate in the cytosol. 2-acyl-glycerophospho-glycerol acyltransferase (n-C14:1), encoded by WP_012910336.1 or WP_081441472.1.
- 2-Acyl-sn-glycero-3-phosphoglycerol (n-C16:1) + H2O => Glycerophosphoglycerol + H+ + Hexadecenoate (n-C16:1) in the cytosol. Lysophospholipase L2 (2-acylglycerophosphoglycerol, n-C16:1), no gene assigned.
- 2-Acyl-sn-glycero-3-phosphoethanolamine (n-C16:1) + ATP + Hexadecenoate (n-C16:1) => AMP + Phosphatidylethanolamine (dihexadec-9enoyl, n-C16:1) + Diphosphate in the cytosol. 2-acyl-glycerophospho-ethanolamine acyltransferase (n-C16:1), encoded by WP_012910336.1 or WP_081441472.1.
- 2-Acyl-sn-glycero-3-phosphoglycerol (n-C16:1) + ATP + Hexadecenoate (n-C16:1) => AMP + Phosphatidylglycerol (dihexadec-9-enoyl, n-C16:1) + Diphosphate in the cytosol. 2-acyl-glycerophospho-glycerol acyltransferase (n-C16:1), encoded by WP_012910336.1 or WP_081441472.1.
- 2-Acyl-sn-glycero-3-phosphoglycerol (n-C18:0) + H2O => Glycerophosphoglycerol + H+ + Octadecanoate (n-C18:0) in the cytosol. Lysophospholipase L2 (2-acylglycerophosphoglycerol, n-C18:0), no gene assigned.
- 2-Acyl-sn-glycero-3-phosphoglycerol (n-C18:1) + H2O => Glycerophosphoglycerol + H+ + Octadecenoate (n-C18:1) in the cytosol. Lysophospholipase L2 (2-acylglycerophosphoglycerol, n-C18:1), no gene assigned.
- 2-Acyl-sn-glycero-3-phosphoethanolamine (n-C18:1) + ATP + Octadecenoate (n-C18:1) => AMP + Phosphatidylethanolamine (dioctadec-11-enoyl, n-C18:1) + Diphosphate in the cytosol. 2-acyl-glycerophospho-ethanolamine acyltransferase (n-C18:1), encoded by WP_012910336.1 or WP_081441472.1.
- 2-Acyl-sn-glycero-3-phosphoglycerol (n-C18:1) + ATP + Octadecenoate (n-C18:1) => AMP + Phosphatidylglycerol (dioctadec-11-enoyl, n-C18:1) + Diphosphate in the cytosol. 2-acyl-glycerophospho-glycerol acyltransferase (n-C18:1), encoded by WP_012910336.1 or WP_081441472.1.
- H2O + Phosphatidylglycerophosphate (didodecanoyl, n-C12:0) => Phosphatidylglycerol (didodecanoyl, n-C12:0) + Phosphate in the periplasm. Phosphatidylglycerol phosphate phosphatase (periplasm, n-C14:0) (EC 3.1.3.27), encoded by WP_012911140.1.
- 2 Phosphatidylglycerol (didodecanoyl, n-C12:0) <=> Cardiolipin (tetradodecanoyl, n-C12:0) + Glycerol in the periplasm. Cardiolipin synthase (periplasmic, n-C12:0), encoded by WP_044182226.1.
- Cardiolipin (tetradodecanoyl, n-C12:0) + H2O => H+ + 1,2-didodecanoyl-sn-glycerol 3-phosphate + Phosphatidylglycerol (didodecanoyl, n-C12:0) in the periplasm. Cardiolipin hydrolase (periplasm, n-C12:0), no gene assigned.
- H2O + 1,2-didodecanoyl-sn-glycerol 3-phosphate => 1,2-Diacyl-sn-glycerol (didodecanoyl, n-C12:0) + Phosphate in the periplasm. Phosphatidate phosphatase (periplasmic, n-C12:0), no gene assigned.
- H2O + Phosphatidylglycerol (didodecanoyl, n-C12:0) => 2-Acyl-sn-glycero-3-phosphoglycerol (n-C12:0) + Dodecanoate (n-C12:0) + H+ in the periplasm. Phospholipase A1 (phosphatidylglycerol, n-C12:0) (periplasm), no gene assigned.
- 2 Phosphatidylglycerol (ditetradecanoyl, n-C14:0) <=> Cardiolipin (tetratetradecanoyl, n-C14:0) + Glycerol in the periplasm. Cardiolipin synthase (periplasmic, n-C14:0), encoded by WP_044182226.1.
- Cardiolipin (tetratetradecanoyl, n-C14:0) + H2O => H+ + 1,2-ditetradecanoyl-sn-glycerol 3-phosphate + Phosphatidylglycerol (ditetradecanoyl, n-C14:0) in the periplasm. Cardiolipin hydrolase (periplasm, n-C14:0), no gene assigned.
- H2O + 1,2-ditetradecanoyl-sn-glycerol 3-phosphate => 1,2-Diacyl-sn-glycerol (ditetradecanoyl, n-C14:0) + Phosphate in the periplasm. Phosphatidate phosphatase (periplasmic, n-C14:0), no gene assigned.
- H2O + Phosphatidylglycerol (ditetradecanoyl, n-C14:0) => 2-Acyl-sn-glycero-3-phosphoglycerol (n-C14:0) + H+ + Tetradecanoate (n-C14:0) in the periplasm. Phospholipase A1 (phosphatidylglycerol, n-C14:0) (periplasm), no gene assigned.
- 2 Phosphatidylglycerol (ditetradec-7-enoyl, n-C14:1) <=> Cardiolipin (tetratetradec-7-enoyl, n-C14:1) + Glycerol in the periplasm. Cardiolipin synthase (periplasmic, n-C14:1), encoded by WP_044182226.1.
- Cardiolipin (tetratetradec-7-enoyl, n-C14:1) + H2O => H+ + 1,2-ditetradec-7-enoyl-sn-glycerol 3-phosphate + Phosphatidylglycerol (ditetradec-7-enoyl, n-C14:1) in the periplasm. Cardiolipin hydrolase (periplasm, n-C14:1), no gene assigned.
- H2O + 1,2-ditetradec-7-enoyl-sn-glycerol 3-phosphate => 1,2-Diacyl-sn-glycerol (ditetradec-7-enoyl, n-C14:1) + Phosphate in the periplasm. Phosphatidate phosphatase (periplasmic, n-C14:1), no gene assigned.
- H2O + Phosphatidylglycerol (ditetradec-7-enoyl, n-C14:1) => 2-Acyl-sn-glycero-3-phosphoglycerol (n-C14:1) + H+ + Tetradecenoate (n-C14:1) in the periplasm. Phospholipase A1 (phosphatidylglycerol, n-C14:1) (periplasm), no gene assigned.
- 2 Phosphatidylglycerol (dihexadecanoyl, n-C16:0) <=> Cardiolipin (tetrahexadecanoyl, n-C16:0) + Glycerol in the periplasm. Cardiolipin synthase (periplasmic, n-C16:0), encoded by WP_044182226.1.
- Cardiolipin (tetrahexadecanoyl, n-C16:0) + H2O => H+ + 1,2-dihexadecanoyl-sn-glycerol 3-phosphate + Phosphatidylglycerol (dihexadecanoyl, n-C16:0) in the periplasm. Cardiolipin hydrolase (periplasm, n-C16:0), no gene assigned.
- H2O + 1,2-dihexadecanoyl-sn-glycerol 3-phosphate => 1,2-Diacyl-sn-glycerol (dihexadecanoyl, n-C16:0) + Phosphate in the periplasm. Phosphatidate phosphatase (periplasmic, n-C16:0) (EC 3.1.3.4), no gene assigned.
- H2O + Phosphatidylglycerol (dihexadecanoyl, n-C16:0) => 2-Acyl-sn-glycero-3-phosphoglycerol (n-C16:0) + H+ + Hexadecanoate (n-C16:0) in the periplasm. Phospholipase A1 (phosphatidylglycerol, n-C16:0) (periplasm), no gene assigned.
- 2 Phosphatidylglycerol (dihexadec-9-enoyl, n-C16:1) <=> Cardiolipin (tetrahexadec-9-enoyl, n-C16:1) + Glycerol in the periplasm. Cardiolipin synthase (periplasmic, n-C16:1), encoded by WP_044182226.1.
- Cardiolipin (tetrahexadec-9-enoyl, n-C16:1) + H2O => H+ + 1,2-dihexadec-9-enoyl-sn-glycerol 3-phosphate + Phosphatidylglycerol (dihexadec-9-enoyl, n-C16:1) in the periplasm. Cardiolipin hydrolase (periplasm, n-C16:1), no gene assigned.
- H2O + 1,2-dihexadec-9-enoyl-sn-glycerol 3-phosphate => 1,2-Diacyl-sn-glycerol (dihexadec-9-enoyl, n-C16:1) + Phosphate in the periplasm. Phosphatidate phosphatase (periplasmic, n-C16:1), no gene assigned.
- H2O + Phosphatidylglycerol (dihexadec-9-enoyl, n-C16:1) => 2-Acyl-sn-glycero-3-phosphoglycerol (n-C16:1) + H+ + Hexadecenoate (n-C16:1) in the periplasm. Phospholipase A1 (phosphatidylglycerol, n-C16:1) (periplasm), no gene assigned.
- 2 Phosphatidylglycerol (dioctadecanoyl, n-C18:0) <=> Cardiolipin (tetraoctadecanoyl, n-C18:0) + Glycerol in the periplasm. Cardiolipin synthase (periplasmic, n-C18:0), encoded by WP_044182226.1.
- Cardiolipin (tetraoctadecanoyl, n-C18:0) + H2O => H+ + 1,2-dioctadecanoyl-sn-glycerol 3-phosphate + Phosphatidylglycerol (dioctadecanoyl, n-C18:0) in the periplasm. Cardiolipin hydrolase (periplasm, n-C18:0), no gene assigned.
- H2O + 1,2-dioctadecanoyl-sn-glycerol 3-phosphate => 1,2-Diacyl-sn-glycerol (dioctadecanoyl, n-C18:0) + Phosphate in the periplasm. Phosphatidate phosphatase (periplasmic, n-C18:0), no gene assigned.
- H2O + Phosphatidylglycerol (dioctadecanoyl, n-C18:0) => 2-Acyl-sn-glycero-3-phosphoglycerol (n-C18:0) + H+ + Octadecanoate (n-C18:0) in the periplasm. Phospholipase A1 (phosphatidylglycerol, n-C18:0) (periplasm), no gene assigned.
- 2 Phosphatidylglycerol (dioctadec-11-enoyl, n-C18:1) <=> Cardiolipin (tetraoctadec-11-enoyl, n-C18:1) + Glycerol in the periplasm. Cardiolipin synthase (periplasmic, n-C18:1), encoded by WP_044182226.1.
- Cardiolipin (tetraoctadec-11-enoyl, n-C18:1) + H2O => H+ + 1,2-dioctadec-11-enoyl-sn-glycerol 3-phosphate + Phosphatidylglycerol (dioctadec-11-enoyl, n-C18:1) in the periplasm. Cardiolipin hydrolase (periplasm, n-C18:1), no gene assigned.
- H2O + 1,2-dioctadec-11-enoyl-sn-glycerol 3-phosphate => 1,2-Diacyl-sn-glycerol (dioctadec-11-enoyl, n-C18:1) + Phosphate in the periplasm. Phosphatidate phosphatase (periplasmic, n-C18:1), no gene assigned.
- H2O + Phosphatidylglycerol (dioctadec-11-enoyl, n-C18:1) => 2-Acyl-sn-glycero-3-phosphoglycerol (n-C18:1) + H+ + Octadecenoate (n-C18:1) in the periplasm. Phospholipase A1 (phosphatidylglycerol, n-C18:1) (periplasm), no gene assigned.
- H2O + Phosphatidylglycerophosphate (ditetradecanoyl, n-C14:0) => Phosphatidylglycerol (ditetradecanoyl, n-C14:0) + Phosphate in the periplasm. Phosphatidylglycerol phosphate phosphatase (periplasm, n-C14:0), encoded by WP_012911140.1.
- H2O + Phosphatidylglycerophosphate (ditetradec-7-enoyl, n-C14:1) => Phosphatidylglycerol (ditetradec-7-enoyl, n-C14:1) + Phosphate in the periplasm. Phosphatidylglycerol phosphate phosphatase (periplasm, n-C14:1), encoded by WP_012911140.1.
- H2O + Phosphatidylglycerophosphate (dihexadecanoyl, n-C16:0) => Phosphatidylglycerol (dihexadecanoyl, n-C16:0) + Phosphate in the periplasm. Phosphatidylglycerol phosphate phosphatase (periplasm, n-C16:0) (EC 3.1.3.27), encoded by WP_012911140.1.
- H2O + Phosphatidylglycerophosphate (dihexadec-9-enoyl, n-C16:1) => Phosphatidylglycerol (dihexadec-9-enoyl, n-C16:1) + Phosphate in the periplasm. Phosphatidylglycerol phosphate phosphatase (periplasm, n-C16:1) (EC 3.1.3.27), encoded by WP_012911140.1.
- H2O + Phosphatidylglycerophosphate (dioctadecanoyl, n-C18:0) => Phosphatidylglycerol (dioctadecanoyl, n-C18:0) + Phosphate in the periplasm. Phosphatidylglycerol phosphate phosphatase (periplasm, n-C18:0) (EC 3.1.3.27), encoded by WP_012911140.1.
- H2O + Phosphatidylglycerophosphate (dioctadec-11-enoyl, n-C18:1) => Phosphatidylglycerol (dioctadec-11-enoyl, n-C18:1) + Phosphate in the periplasm. Phosphatidylglycerol phosphate phosphatase (periplasm, n-C18:1) (EC 3.1.3.27), encoded by WP_012911140.1.
- H2O + Phosphatidylethanolamine (didodecanoyl, n-C12:0) => 2-Acyl-sn-glycero-3-phosphoethanolamine (n-C12:0) + Dodecanoate (n-C12:0) + H+ in the periplasm. Phospholipase A1 (phosphatidylethanolamine, n-C12:0) (periplasm), no gene assigned.
- H2O + Phosphatidylethanolamine (ditetradecanoyl, n-C14:0) => 2-Acyl-sn-glycero-3-phosphoethanolamine (n-C14:0) + H+ + Tetradecanoate (n-C14:0) in the periplasm. Phospholipase A1 (phosphatidylethanolamine, n-C14:0) (periplasm), no gene assigned.
- H2O + Phosphatidylethanolamine (ditetradec-7-enoyl, n-C14:1) => 2-Acyl-sn-glycero-3-phosphoethanolamine (n-C14:1) + H+ + Tetradecenoate (n-C14:1) in the periplasm. Phospholipase A1 (phosphatidylethanolamine, n-C14:1) (periplasm), no gene assigned.
- H2O + Phosphatidylethanolamine (dihexadecanoyl, n-C16:0) => 2-Acyl-sn-glycero-3-phosphoethanolamine (n-C16:0) + H+ + Hexadecanoate (n-C16:0) in the periplasm. Phospholipase A1 (phosphatidylethanolamine, n-C16:0) (periplasm) (EC 3.1.1.32), no gene assigned.
- H2O + Phosphatidylethanolamine (dihexadec-9enoyl, n-C16:1) => 2-Acyl-sn-glycero-3-phosphoethanolamine (n-C16:1) + H+ + Hexadecenoate (n-C16:1) in the periplasm. Phospholipase A1 (phosphatidylethanolamine, n-C16:1) (periplasm), no gene assigned.
- H2O + Phosphatidylethanolamine (dioctadecanoyl, n-C18:0) => 2-Acyl-sn-glycero-3-phosphoethanolamine (n-C18:0) + H+ + Octadecanoate (n-C18:0) in the periplasm. Phospholipase A1 (phosphatidylethanolamine, n-C18:0) (periplasm) (EC 3.1.1.32), no gene assigned.
- H2O + Phosphatidylethanolamine (dioctadec-11-enoyl, n-C18:1) => 2-Acyl-sn-glycero-3-phosphoethanolamine (n-C18:1) + H+ + Octadecenoate (n-C18:1) in the periplasm. Phospholipase A1 (phosphatidylethanolamine, n-C18:1) (periplasm), no gene assigned.

Genes: WP_012910336.1, WP_081441472.1, WP_012912527.1, WP_081441467.1, WP_044182226.1, WP_012912905.1, WP_012911350.1, WP_012912761.1, WP_081441361.1, WP_012910430.1, WP_012911581.1, WP_012911501.1, WP_044181037.1, WP_012911140.1, WP_012912095.1